Valine, leucine and isoleucine biosynthesis in Clavibacter michiganensis subsp. michiganensis (strain NCPPB 382)
Subsystem of Path2Models BMID000000140350, a genome-scale metabolic model of Clavibacter michiganensis subsp. michiganensis (strain NCPPB 382). It holds 24 reactions and 11 genes.
The model assigns no subsystems; reactions are grouped by the KEGG pathway of their KEGG reaction, so a group may be only a fragment of its pathway. Arrows are two-way because the pipeline did not curate directions.

1. R03898, EC 4.2.1.35
   H2O + citraconate(2-) <-> D-erythro-3-methylmalate(2-)  (intracellular)
   Genes: CMM_1341 or CMM_1342

2. (2R,3S)-3-methylmalate:NAD+ oxidoreductase, EC 1.1.1.85, 1.1.1.n5
   NADH(2-) + CO(2) + 2-oxobutanoate <-> D-erythro-3-methylmalate(2-) + NAD(+)  (intracellular)
   Genes: CMM_1104

3. 3-Isopropylmalate:NAD+ oxidoreductase, EC 1.1.1.85
   H(+) + NADH(2-) + (2S)-2-isopropyl-3-oxosuccinate(2-) <-> NAD(+) + (2R,3S)-3-isopropylmalate(2-)  (intracellular)
   Genes: CMM_1104

4. 3-Isopropylmalate hydro-lyase, EC 4.2.1.33
   (2R,3S)-3-isopropylmalate(2-) <-> 2-isopropylmaleate(2-) + H2O  (intracellular)
   Genes: CMM_1341 or CMM_1342

5. 2-Isopropylmalate hydro-lyase, EC 4.2.1.33
   (2S)-2-isopropylmalate(2-) <-> 2-isopropylmaleate(2-) + H2O  (intracellular)
   Genes: CMM_1341 or CMM_1342

6. L-leucine:NAD+ oxidoreductase (deaminating), EC 1.4.1.9
   H(+) + NADH(2-) + NH4(+) + 4-methyl-2-oxopentanoate <-> L-leucine zwitterion + H2O + NAD(+)  (intracellular)
   Genes: CMM_1105

7. L-Leucine:2-oxoglutarate aminotransferase, EC 2.6.1.42, 2.6.1.6, 2.6.1.67
   4-methyl-2-oxopentanoate + L-glutamate <-> L-leucine zwitterion + 2-oxoglutarate  (intracellular)
   Genes: CMM_1105

8. L-Valine:2-oxoglutarate aminotransferase, EC 2.6.1.42, 2.6.1.6
   3-methyl-2-oxobutanoate + L-glutamate <-> L-valine zwitterion + 2-oxoglutarate  (intracellular)
   Genes: CMM_1105

9. L-Isoleucine:2-oxoglutarate aminotransferase, EC 2.6.1.42, 2.6.1.67
   2-oxoglutarate + L-isoleucine zwitterion <-> (S)-3-methyl-2-oxovalerate + L-glutamate  (intracellular)
   Genes: CMM_1105

10. (R)-2,3-Dihydroxy-3-methylpentanoate hydro-lyase, EC 4.2.1.9
   H2O + (S)-3-methyl-2-oxovalerate <-> (2R,3R)-2,3-dihydroxy-3-methylpentanoate  (intracellular)
   Genes: CMM_1093

11. (R)-2,3-Dihydroxy-3-methylpentanoate:NADP+ oxidoreductase (isomerizing), EC 1.1.1.86
   H(+) + (R)-3-hydroxy-3-methyl-2-oxopentanoate + NADPH <-> (2R,3R)-2,3-dihydroxy-3-methylpentanoate + NADP(+)  (intracellular)
   Genes: CMM_1096

12. (R)-2,3-Dihydroxy-3-methylbutanoate:NADP+ oxidoreductase (isomerizing), EC 1.1.1.86
   H(+) + 3-hydroxy-3-methyl-2-oxobutanoate + NADPH <-> NADP(+) + 2,3-dihydroxy-3-methylbutanoate  (intracellular)
   Genes: CMM_1096

13. 2,3-Dihydroxy-3-methylbutanoate hydro-lyase, EC 4.2.1.9
   2,3-dihydroxy-3-methylbutanoate <-> H2O + 3-methyl-2-oxobutanoate  (intracellular)
   Genes: CMM_1093

14. acetyl-CoA:3-methyl-2-oxobutanoate C-acetyltransferase (thioester-hydrolysing, carboxymethyl-forming), EC 2.3.3.13, 4.1.3.12
   H2O + acetyl-CoA(4-) + 3-methyl-2-oxobutanoate <-> H(+) + CoA + (2S)-2-isopropylmalate(2-)  (intracellular)
   Genes: CMM_1576

15. L-Valine:pyruvate aminotransferase, EC 2.6.1.66
   3-methyl-2-oxobutanoate + L-alanine zwitterion <-> L-valine zwitterion + pyruvate  (intracellular)
   Genes: CMM_1105

16. pyruvate:2-oxobutanoate acetaldehydetransferase (decarboxylating), EC 2.2.1.6, 4.1.3.18
   H(+) + 2-oxobutanoate + pyruvate <-> (S)-2-hydroxy-2-ethyl-3-oxobutanoate + CO(2)  (intracellular)
   Genes: CMM_0682 or CMM_1094 or CMM_1095

17. (S)-2-Aceto-2-hydroxybutanoate:NADP+ oxidoreductase (isomerizing), EC 1.1.1.86, 5.4.99.3
   (S)-2-hydroxy-2-ethyl-3-oxobutanoate <-> (R)-3-hydroxy-3-methyl-2-oxopentanoate  (intracellular)
   Genes: CMM_1096

18. pyruvate:pyruvate acetaldehydetransferase (decarboxylating), EC 2.2.1.6, 4.1.3.18
   H(+) + 2 pyruvate <-> CO(2) + 2-acetyllactate  (intracellular)
   Genes: CMM_0682 or CMM_1094 or CMM_1095

19. 2-Acetolactate methylmutase, EC 1.1.1.86, 5.4.99.3
   3-hydroxy-3-methyl-2-oxobutanoate <-> 2-acetyllactate  (intracellular)
   Genes: CMM_1096

20. R01652, EC 1.1.1.85
   H(+) + (2S)-2-isopropyl-3-oxosuccinate(2-) <-> CO(2) + 4-methyl-2-oxopentanoate  (intracellular)
   Genes: CMM_1104

21. L-Valine:NAD+ oxidoreductase(deaminating), EC 1.4.1.23, 1.4.1.9
   H(+) + NADH(2-) + NH4(+) + 3-methyl-2-oxobutanoate <-> L-valine zwitterion + H2O + NAD(+)  (intracellular)
   Genes: CMM_1105

22. L-Isoleucine:NAD+ oxidoreductase(deaminating), EC 1.4.1.9
   H2O + L-isoleucine zwitterion + NAD(+) <-> H(+) + NADH(2-) + NH4(+) + (S)-3-methyl-2-oxovalerate  (intracellular)
   Genes: CMM_1105

23. L-threonine ammonia-lyase (2-oxobutanoate-forming), EC 4.3.1.19
   NH4(+) + 2-oxobutanoate <-> L-threonine zwitterion  (intracellular)
   Genes: CMM_2245

24. (R)-2-Methylmalate hydro-lyase, EC 4.2.1.35
   H2O + citraconate(2-) <-> D-citramalate(2-)  (intracellular)
   Genes: CMM_1341 or CMM_1342

Genes: CMM_2245, CMM_1105, CMM_1341, CMM_1342, CMM_1104, CMM_1096, CMM_1576, CMM_1093, CMM_0682, CMM_1094, CMM_1095